Path2Models BMID000000141300: Cysteine and methionine metabolism
Organism: Cronobacter sakazakii (strain ATCC BAA-894)
48 reactions and 59 genes.
The model assigns no subsystems; reactions are grouped by the KEGG pathway of their KEGG reaction, so a group may be only a fragment of its pathway. Arrows are two-way because the pipeline did not curate directions.

- H2O + L-cystathionine dizwitterion <-> homocysteine zwitterion + L-serine in the intracellular. L-serine hydro-lyase (adding homocysteine; L-cystathionine-forming) (EC 4.2.1.22), encoded by ESA_02767 or MetaCyc_GJ80_820_MONOMER or MetaCyc_GJ80_825_MONOMER. KEGG R01290.
- L-methionine zwitterion + (6S)-5,6,7,8-tetrahydrofolate <-> homocysteine zwitterion + 5-methyltetrahydrofolate(2-) in the intracellular. 5-Methyltetrahydrofolate:L-homocysteine S-methyltransferase (EC 2.1.1.13, 2.1.1.14), encoded by ESA_00058 or ESA_01765 or ESA_02943 or ESA_03731 or MetaCyc_GJ80_55_MONOMER. KEGG R00946.
- H2O + L-cystathionine dizwitterion <-> homocysteine zwitterion + NH4(+) + pyruvate in the intracellular. L-cystathionine L-homocysteine-lyase (deaminating; pyruvate-forming) (EC 4.4.1.8), encoded by ESA_01364 or ESA_01979 or MetaCyc_GJ80_3811_MONOMER. KEGG R01286.
- homocysteine zwitterion + 5-methyltetrahydropteroyltri-L-glutamate(4-) <-> tetrahydropteroyltri-L-glutamate(4-) + L-methionine zwitterion in the intracellular. 5-Methyltetrahydropteroyltri-L-glutamate:L-homocysteine S-methyltransferase (EC 2.1.1.14), encoded by ESA_01765 or ESA_03731 or ESA_00058 or ESA_02943 or MetaCyc_GJ80_1760_MONOMER or MetaCyc_GJ80_2933_MONOMER or MetaCyc_GJ80_3720_MONOMER. KEGG R04405.
- 4-methylthio-2-oxobutanoate + L-glutamate <-> 2-oxoglutarate + L-methionine zwitterion in the intracellular. R07396 (EC 2.6.1.2, 2.6.1.42, 2.6.1.5, 2.6.1.57, 2.6.1.6, 2.6.1.73), encoded by ESA_00101. KEGG R07396.
- 2-oxoglutarate + L-cysteate(1-) <-> 3-sulfonatopyruvate(2-) + L-glutamate in the intracellular. L-cysteate:2-oxoglutarate aminotransferase (EC 2.6.1.1), encoded by ESA_02414. KEGG R02433.
- 2-oxoglutarate + 3-sulfino-L-alanine <-> 3-sulfinyl-pyruvate + L-glutamate in the intracellular. 3-sulfino-L-alanine:2-oxoglutarate aminotransferase (EC 2.6.1.-, 2.6.1.1), encoded by ESA_02414. KEGG R02619.
- 2-oxoglutarate + L-cysteine zwitterion <-> 3-mercaptopyruvate + L-glutamate in the intracellular. L-Cysteine:2-oxoglutarate aminotransferase (EC 2.6.1.1, 2.6.1.3), encoded by ESA_02414. KEGG R00895.
- pyruvate + trioxidosulfanidosulfate(1-) <-> 3-mercaptopyruvate + HSO(3)(-) in the intracellular. 3-Mercaptopyruvate:cyanide sulfurtransferase (EC 2.8.1.2), encoded by ESA_00734. KEGG R03105.
- 2-oxoglutarate + L-cysteine zwitterion <-> 3-mercaptopyruvate + glutamate(1-) in the intracellular. L-cysteine:2-oxoglutarate aminotransferase (EC 2.6.1.1), encoded by ESA_02414. KEGG R00896.
- H(+) + NADH(2-) + 3-mercaptopyruvate <-> NAD(+) + 3-Mercaptolactate in the intracellular. 3-Mercaptolactate:NAD+ oxidoreductase (EC 1.1.1.27), encoded by ESA_01812. KEGG R03104.
- H(+) + NADH(2-) + L-aspartate 4-semialdehyde <-> L-homoserine zwitterion + NAD(+) in the intracellular. L-Homoserine:NAD+ oxidoreductase (EC 1.1.1.3), encoded by ESA_03335 or ESA_03821. KEGG R01773.
- H(+) + L-aspartate 4-semialdehyde + NADPH <-> L-homoserine zwitterion + NADP(+) in the intracellular. L-homoserine:NADP+ oxidoreductase (EC 1.1.1.3), encoded by ESA_03335 or ESA_03821 or MetaCyc_GJ80_3325_MONOMER or MetaCyc_GJ80_3810_MONOMER. KEGG R01775.
- CoA + O-succinyl-L-homoserinate(1-) <-> L-homoserine zwitterion + succinyl-CoA(5-) in the intracellular. Succinyl-CoA:L-homoserine O-succinyltransferase (EC 2.3.1.46), encoded by ESA_00052. KEGG R01777.
- H(+) + 4-phosphonato-L-aspartic acid(2-) + NADPH <-> L-aspartate 4-semialdehyde + NADP(+) + phosphate in the intracellular. L-Aspartate-4-semialdehyde:NADP+ oxidoreductase (phosphorylating) (EC 1.2.1.11), encoded by ESA_04308 or MetaCyc_GJ80_4298_MONOMER. KEGG R02291.
- H(+) + thioredoxin + trioxidosulfanidosulfate(1-) + O-acetyl-L-homoserine zwitterion <-> homocysteine zwitterion + thioredoxin disulfide + acetate + HSO(3)(-) in the intracellular. O-acetyl-L-homoserine acetate-lyase (L-homocysteine forming) (EC 2.5.1.49), encoded by ESA_03822. KEGG R02026.
- acetate + L-cysteine zwitterion <-> O-acetyl-L-serine zwitterion + hydrogen sulfide in the intracellular. O3-acetyl-L-serine:hydrogen-sulfide 2-amino-2-carboxyethyltransferase (EC 2.5.1.47, 2.5.1.49, 2.5.1.65, 4.2.99.8), encoded by ESA_00826 or ESA_00831 or ESA_02848 or MetaCyc_GJ80_820_MONOMER or MetaCyc_GJ80_825_MONOMER. KEGG R00897.
- CoA + O-acetyl-L-serine zwitterion <-> acetyl-CoA(4-) + L-serine in the intracellular. acetyl-CoA:L-serine O-acetyltransferase (EC 2.3.1.30), encoded by ESA_04120 or MetaCyc_GJ80_4110_MONOMER. KEGG R00586.
- 2-aminoacrylic acid + H2O <-> L-serine in the intracellular. L-Serine hydro-lyase (EC 4.3.1.17), encoded by ESA_00507 or ESA_01439. KEGG R00590.
- H(+) + S-sulfo-L-cysteine + acetate <-> trioxidosulfanidosulfate(1-) + O-acetyl-L-serine zwitterion in the intracellular. O3-Acetyl-L-serine acetate-lyase (adding hydrogen sulfide) (EC 2.5.1.47, 2.5.1.48), encoded by ESA_00826 or MetaCyc_GJ80_820_MONOMER or MetaCyc_GJ80_825_MONOMER. KEGG R03132.
- O-succinyl-L-homoserinate(1-) + hydrogen sulfide <-> homocysteine zwitterion + succinate(2-) in the intracellular. O4-succinyl-L-homoserine:hydrogen sulfide S-(3-amino-3-carboxypropyl)transferase (EC 2.5.1.-, 2.5.1.48, 4.2.99.9), encoded by ESA_03822. KEGG R01288.
- H(+) + S-adenosyl-L-homocysteine + L-methionine zwitterion <-> homocysteine zwitterion + S-adenosyl-L-methionine in the intracellular. S-Adenosyl-L-methionine:L-homocysteine S-methyltransferase (EC 2.1.1.-, 2.1.1.10), encoded by ESA_02943 or ESA_00058 or ESA_01765 or ESA_03731 or MetaCyc_GJ80_2933_MONOMER. KEGG R00650.
- H(+) + S-adenosyl-L-methionine <-> CO(2) + S-adenosylmethioninaminium in the intracellular. S-adenosyl-L-methionine carboxy-lyase [(5-deoxy-5-adenosyl)(3-aminopropyl)methylsulfonium-forming] (EC 4.1.1.50), encoded by ESA_03213 or MetaCyc_GJ80_3203_MONOMER. KEGG R00178.
- H(+) + spermidine(3+) + 5'-S-methyl-5'-thioadenosine <-> putrescine + S-adenosylmethioninaminium in the intracellular. S-adenosylmethioninamine:putrescine 3-aminopropyltransferase (EC 2.5.1.16), encoded by ESA_03212 or MetaCyc_GJ80_3202_MONOMER. KEGG R01920.
- H(+) + 5'-S-methyl-5'-thioadenosine + spermine(4+) <-> spermidine(3+) + S-adenosylmethioninaminium in the intracellular. S-adenosylmethioninamine:spermidine 3-aminopropyltransferase (EC 2.5.1.16, 2.5.1.22), encoded by ESA_03212. KEGG R02869.
- H2O + ATP + L-methionine zwitterion <-> diphosphate(3-) + S-adenosyl-L-methionine + phosphate in the intracellular. ATP:L-methionine S-adenosyltransferase (EC 2.5.1.6), encoded by ESA_00400 or MetaCyc_GJ80_395_MONOMER. KEGG R00177.
- H(+) + a DNA 5-methylcytosine + S-adenosyl-L-homocysteine <-> DNA-Cytosines + S-adenosyl-L-methionine in the intracellular. S-Adenosyl-L-methionine:DNA (cytosine-5-)-methyltransferase (EC 2.1.1.37), encoded by ESA_01237 or ESA_pESA2p06562 or MetaCyc_GJ80_1232_MONOMER. KEGG R04858.
- homocysteine zwitterion + (S)-4,5-dihydroxypentane-2,3-dione <-> S-(5-deoxy-D-ribos-5-yl)-L-homocysteine zwitterion in the intracellular. S-(5-deoxy-D-ribos-5-yl)-L-homocysteine homocysteine-lyase [(4S)-4,5-dihydroxypentan-2,3-dione-forming] (EC 4.4.1.21), encoded by ESA_00581 or MetaCyc_GJ80_576_MONOMER. KEGG R01291.
- adenine + S-(5-deoxy-D-ribos-5-yl)-L-homocysteine zwitterion <-> S-adenosyl-L-homocysteine + H2O in the intracellular. S-Adenosyl-L-homocysteine homocysteinylribohydrolase (EC 3.2.2.9), encoded by ESA_03181 or MetaCyc_GJ80_3171_MONOMER. KEGG R00194.
- homocysteine zwitterion + betaine <-> N,N-dimethylglycine zwitterion + L-methionine zwitterion in the intracellular. Trimethylaminoacetate:L-homosysteine S-methyltransferase (EC 2.1.1.5), encoded by ESA_00058 or ESA_01765 or ESA_02943 or ESA_03731. KEGG R02821.
- H2O + dioxygen + L-methionine zwitterion <-> NH4(+) + hydrogen peroxide + 4-methylthio-2-oxobutanoate in the intracellular. L-Methionine:oxygen oxidoreductase (deaminating) (EC 1.4.3.2), encoded by ESA_00101. KEGG R00648.
- H(+) + 4-methylthio-2-oxobutanoate + formate <-> dioxygen + 1,2-dihydroxy-3-keto-5-methylthiopentene in the intracellular. 1,2-dihydroxy-5-(methylthio)pent-1-en-3-one:oxygen oxidoreductase (formate-forming) (EC 1.13.11.54), encoded by ESA_02726. KEGG R07364.
- H(+) + dioxygen + 1,2-dihydroxy-3-keto-5-methylthiopentene <-> H(+) + 3-(methylthio)propionate + carbon monoxide(1+) + formate in the intracellular. 1,2-dihydroxy-5-(methylthio)pent-1-en-3-one:oxygen oxidoreductase (formate- and CO-forming) (EC 1.13.11.53), encoded by ESA_02726. KEGG R07363.
- H2O + 5-(methylsulfanyl)-2,3-dioxopentyl phosphate(2-) <-> H(+) + 1,2-dihydroxy-3-keto-5-methylthiopentene + phosphate in the intracellular. 2-hydroxy-5-(methylthio)-3-oxopent-1-enyl phosphate phosphohydrolase (EC 3.1.3.77, 3.1.3.87), encoded by ESA_02725 or MetaCyc_GJ80_2715_MONOMER. KEGG R07394, R07395.
- H2O + L-cystine zwitterion <-> NH4(+) + pyruvate + 3-disulfanyl-L-alanine zwitterion in the intracellular. L-Cystine L-Cysteine-lyase (deaminating) (EC 4.4.1.1, 4.4.1.8), encoded by ESA_01364 or ESA_01979. KEGG R02408.
- H2O + D-cysteine zwitterion <-> H(+) + NH4(+) + pyruvate + hydrogen sulfide in the intracellular. D-cysteine sulfide-lyase (deaminating; pyruvate-forming) (EC 4.4.1.15), encoded by ESA_01304 or MetaCyc_GJ80_1299_MONOMER. KEGG R01874.
- H2O + L-cysteine zwitterion <-> H(+) + NH4(+) + pyruvate + hydrogen sulfide in the intracellular. L-Cysteine hydrogen-sulfide-lyase (deaminating; pyruvate-forming) (EC 4.1.99.1, 4.4.1.1, 4.4.1.8), encoded by ESA_01364 or ESA_01979. KEGG R00782.
- O-acetyl-L-homoserine zwitterion + hydrogen sulfide <-> homocysteine zwitterion + acetate in the intracellular. O-acetyl-L-homoserine:hydrogen sulfide S-(3-amino-3-carboxypropyl)transferase (EC 2.5.1.49, 4.2.99.10, 4.2.99.8), encoded by ESA_03822. KEGG R01287.
- H(+) + acetate + L-cystathionine dizwitterion <-> L-cysteine zwitterion + O-acetyl-L-homoserine zwitterion in the intracellular. O-Acetyl-L-homoserine succinate-lyase (adding cysteine) (EC 2.5.1.48, 2.5.1.49, 4.2.99.9), encoded by ESA_03822 or MetaCyc_GJ80_3811_MONOMER. KEGG R03217.
- H(+) + succinate(2-) + L-cystathionine dizwitterion <-> L-cysteine zwitterion + O-succinyl-L-homoserinate(1-) in the intracellular. O-Succinyl-L-homoserine succinate-lyase (adding cysteine) (EC 2.5.1.48, 4.2.99.9), encoded by ESA_03822 or MetaCyc_GJ80_3811_MONOMER. KEGG R03260.
- H2O + L-cystathionine dizwitterion <-> NH4(+) + 2-oxobutanoate + L-cysteine zwitterion in the intracellular. L-cystathionine cysteine-lyase (deaminating; 2-oxobutanoate-forming) (EC 4.4.1.1), encoded by MetaCyc_GJ80_825_MONOMER. KEGG R01001.
- H(+) + H2O + O-succinyl-L-homoserinate(1-) <-> 2 H(+) + NH4(+) + 2-oxobutanoate + succinate(2-) in the intracellular. O-Succinyl-L-homoserine succinate-lyase (deaminating; 2-oxobutanoate-forming) (EC 2.5.1.48, 4.2.99.9), encoded by ESA_03822 or MetaCyc_GJ80_3811_MONOMER. KEGG R00999.
- ATP + L-aspartate(1-) <-> 4-phosphonato-L-aspartic acid(2-) + ADP in the intracellular. ATP:L-aspartate 4-phosphotransferase (EC 2.7.2.4), encoded by ESA_00067 or ESA_03335 or ESA_03821 or MetaCyc_GJ80_64_MONOMER or MetaCyc_GJ80_3325_MONOMER or MetaCyc_GJ80_3810_MONOMER. KEGG R00480.
- H2O + 5-(methylsulfanyl)-2,3-dioxopentyl phosphate(2-) <-> S-methyl-5-thio-D-ribulose 1-phosphate(2-) in the intracellular. S-methyl-5-thio-D-ribulose-1-phosphate hydro-lyase (EC 4.2.1.109), encoded by ESA_02724 or MetaCyc_GJ80_2714_MONOMER. KEGG R07392.
- S-methyl-5-thio-alpha-D-ribose 1-phosphate(2-) <-> S-methyl-5-thio-D-ribulose 1-phosphate(2-) in the intracellular. 5-Methylthio-5-deoxy-D-ribose-1-phosphate ketol-isomerase (EC 5.3.1.23), encoded by ESA_00812 or MetaCyc_GJ80_806_MONOMER. KEGG R04420.
- H(+) + S-methyl-5-thio-alpha-D-ribose 1-phosphate(2-) + ADP <-> ATP + 5-S-methyl-5-thio-alpha-D-ribofuranose in the intracellular. ATP:S5-methyl-5-thio-D-ribose 1-phosphotransferase (EC 2.7.1.100), encoded by ESA_00811 or MetaCyc_GJ80_805_MONOMER. KEGG R04143.
- adenine + 5-S-methyl-5-thio-alpha-D-ribofuranose <-> 5'-S-methyl-5'-thioadenosine + H2O in the intracellular. Methylthioadenosine methylthioribohydrolase (EC 3.2.2.16, 3.2.2.9), encoded by ESA_03181 or MetaCyc_GJ80_3171_MONOMER. KEGG R01401.
- adenine + S-methyl-5-thio-alpha-D-ribose 1-phosphate(2-) <-> 5'-S-methyl-5'-thioadenosine + phosphate in the intracellular. S-methyl-5'-thioadenosine:phosphate S-methyl-5-thio-alpha-D-ribosyl-transferase (EC 2.4.2.28), encoded by MetaCyc_GJ80_3171_MONOMER. KEGG R01402.